One subsystem of AGORA2 Escherichia coli O104 H4 str H112180282, a genome-scale metabolic model of Escherichia coli O104 H4 str H112180282, version 2.01: 4 reactions and 2 genes.

- Coniferaldehyde + Water + Nicotinamide adenine dinucleotide phosphate <=> Ferulate + 2 proton + Nicotinamide adenine dinucleotide phosphate - reduced in the cytosol. Coniferyl aldehyde:NADP oxidoreductase, encoded by WP_000173200.1 or I1C_RS0108740.
- Coniferaldehyde + Water + Nicotinamide adenine dinucleotide <=> Ferulate + 2 proton + Nicotinamide adenine dinucleotide - reduced in the cytosol. Coniferyl aldehyde:NAD oxidoreductase, encoded by I1C_RS0108740 or WP_000173200.1.
- Water + Nicotinamide adenine dinucleotide phosphate + Sinapaldehyde <=> 2 proton + Nicotinamide adenine dinucleotide phosphate - reduced + Sinapate in the cytosol. sinapoyl aldehyde:NADP oxidoreductase, encoded by WP_000173200.1 or I1C_RS0108740.
- Water + Nicotinamide adenine dinucleotide + Sinapaldehyde <=> 2 proton + Nicotinamide adenine dinucleotide - reduced + Sinapate in the cytosol. sinapoyl aldehyde:NAD oxidoreductase, encoded by I1C_RS0108740 or WP_000173200.1.

Subsystem: Phenylpropanoid biosynthesis